Glycolysis/gluconeogenesis in Bacillus atrophaeus UCMB 5137
Subsystem of AGORA2 Bacillus atrophaeus UCMB 5137, a genome-scale metabolic model of Bacillus atrophaeus UCMB 5137, version 2.01. It holds 38 reactions and 72 genes.

1. 6-phospho-beta-glucosidase (6PHBG), EC 3.2.1.86
   H2O + Salicin 6-phosphate -> 2-(Hydroxymethyl)phenol + D-Glucose 6-phosphate  (cytosol)
   Genes: WP_010787603.1 or D068_RS13750 or WP_010789358.1 or D068_RS11445 or WP_010790412.1 or D068_RS18440 or WP_010790338.1 or D068_RS18080

2. alpha-D-Glucose 6-phosphate ketol-isomerase (G6PI), EC 5.3.1.9
   D-Glucose 6-phosphate <-> beta-D-glucose 6-phosphate  (cytosol)
   Genes: D068_RS14465 or AAHT65_RS01490 [WP_003327190.1]

3. beta-D-Glucose 6-phosphate ketol-isomerase (G6PI3), EC 5.3.1.9
   beta-D-glucose 6-phosphate <-> D-Fructose 6-phosphate  (cytosol)
   Genes: D068_RS14465 or AAHT65_RS01490 [WP_003327190.1]

4. Phosphofructokinase (PFK), EC 2.7.1.11
   ATP + D-Fructose 6-phosphate -> ADP + D-Fructose 1,6-bisphosphate + H+  (cytosol)
   Genes: D068_RS13025 or (D068_RS19405 or D068_RS19410)

5. Fructose-Bisphosphate Aldolase (FBA), EC 4.1.2.13
   D-Fructose 1,6-bisphosphate <-> Dihydroxyacetone phosphate + Glyceraldehyde 3-phosphate  (cytosol)
   Genes: D068_RS18620 or D068_RS17390

6. Triose-Phosphate Isomerase (TPI), EC 5.3.1.1
   Dihydroxyacetone phosphate <-> Glyceraldehyde 3-phosphate  (cytosol)
   Genes: D068_RS18630 or D068_RS15835

7. Glyceraldehyde-3-Phosphate Dehydrogenase (GAPD), EC 1.2.1.12, 1.2.1.59
   Glyceraldehyde 3-phosphate + NAD+ + phosphate <-> 3-Phospho-D-glyceroyl phosphate + H+ + NADH  (cytosol)
   Genes: D068_RS15845

8. Acylphosphatase (ACYP), EC 3.6.1.7
   3-Phospho-D-glyceroyl phosphate + H2O -> 3-Phospho-D-glycerate + H+ + phosphate  (cytosol)
   Genes: D068_RS02085

9. Phosphoglycerate Kinase (PGK), EC 2.7.2.3
   3-Phospho-D-glycerate + ATP <-> 3-Phospho-D-glyceroyl phosphate + ADP  (cytosol)
   Genes: (WP_010789974.1 or D068_RS15840) or (WP_010789159.1 or D068_RS09645)

10. Diphosphoglyceromutase (DPGM), EC 5.4.2.4
   3-Phospho-D-glyceroyl phosphate <-> 2,3-bisphosphonato-D-glycerate(5-) + H+  (cytosol)
   Genes: WP_010788065.1

11. D-Glyceraldehyde-3-phosphate:NADP+ oxidoreductase(phosphorylating) (GAPD_NADP), EC 1.2.1.13, 1.2.1.59
   Glyceraldehyde 3-phosphate + NADP+ + phosphate <-> 3-Phospho-D-glyceroyl phosphate + H+ + NADPH  (cytosol)
   Genes: D068_RS13110 or (D068_RS11715 or D068_RS02735)

12. Phosphoglycerate Mutase (PGM), EC 5.4.2.1, 5.4.2.11, 5.4.2.12
   D-Glycerate 2-phosphate <-> 3-Phospho-D-glycerate  (cytosol)
   Genes: D068_RS15830

13. Fructose-Bisphosphatase (FBP), EC 3.1.3.11
   D-Fructose 1,6-bisphosphate + H2O -> D-Fructose 6-phosphate + phosphate  (cytosol)
   Genes: D068_RS17375 or D068_RS18835 or (D068_RS12870 or WP_010789497.1)

14. Glucose-6-Phosphate Isomerase (PGI), EC 5.3.1.9
   D-Glucose 6-phosphate <-> D-Fructose 6-phosphate  (cytosol)
   Genes: AAHT65_RS01490 [WP_003327190.1] or D068_RS14465

15. phosphoglucomutase (PGMT2), EC 5.4.2.2
   beta D-Glucose 1-phosphate <-> beta-D-glucose 6-phosphate  (cytosol)
   Genes: WP_010788058.1 or WP_010788058.1

16. Phosphoglucomutase (PGMT), EC 5.4.2.2, 5.4.2.5, 5.4.2.8
   D-Glucose 1-phosphate <-> D-Glucose 6-phosphate  (cytosol)
   Genes: D068_RS02840 or WP_010788058.1

17. Salicin 6 phosphate glucohydrolase (6PHBG2), EC 3.2.1.86
   H2O + Salicin 6-phosphate -> 2-(Hydroxymethyl)phenol + beta-D-glucose 6-phosphate  (cytosol)
   Genes: (WP_010790412.1 or D068_RS11445 or WP_010789358.1 or D068_RS13750 or WP_010787603.1 or WP_010790338.1 or D068_RS18080 or D068_RS18440) or (D068_RS11445 or WP_010790412.1 or D068_RS13750 or WP_010787603.1 or WP_010789358.1 or D068_RS18440 or WP_010790338.1 or D068_RS18080)

18. Arbutin 6-phosphate glucohydrolase (AB6PGH), EC 3.2.1.86
   Arbutin 6-phosphate + H2O -> D-Glucose 6-phosphate + Hydroquinone  (cytosol)
   Genes: D068_RS13750 or WP_010787603.1 or WP_010789358.1 or D068_RS11445 or WP_010790412.1 or D068_RS18440 or WP_010790338.1 or D068_RS18080

19. Arbutin 6-phosphate glucohydrolase (AB6PGH2), EC 3.2.1.86
   Arbutin 6-phosphate + H2O -> beta-D-glucose 6-phosphate + Hydroquinone  (cytosol)
   Genes: (D068_RS18440 or D068_RS18080 or WP_010790338.1 or D068_RS11445 or WP_010790412.1 or WP_010787603.1 or D068_RS13750 or WP_010789358.1) or (WP_010787603.1 or D068_RS13750 or WP_010789358.1 or D068_RS11445 or WP_010790412.1 or D068_RS18440 or WP_010790338.1 or D068_RS18080)

20. alpha-D-Hexose 1-phosphate 1,6-phosphomutase (AHPPM)
   alpha-D-Hexose 1-phosphate <-> alpha-D-Hexose 6-phosphate  (cytosol)
   Genes: WP_010788058.1

21. alcohol dehydrogenase (ethanol) (ALCD2x), EC 1.1.1.1, 1.1.1.71
   Ethanol + NAD+ <-> Acetaldehyde + H+ + NADH  (cytosol)
   Genes: (WP_010787967.1 or D068_RS07870 or gbsB [WP_010789274.1] or D068_RS01865 or WP_010788875.1 or WP_010788145.1) or (WP_010788145.1 or gbsB [WP_010789274.1] or D068_RS01865 or WP_010788875.1 or D068_RS07870 or WP_010787967.1)

22. Aldehyde Dehydrogenase (Acetaldehyde, NAD) (ALDD2x), EC 1.2.1.3, 1.2.1.5
   Acetaldehyde + H2O + NAD+ -> Acetate + 2 H+ + NADH  (cytosol)
   Genes: D068_RS02210 or WP_010790279.1 or D068_RS17760 or WP_010790469.1 or WP_010787910.1 or D068_RS18715 or D068_RS08105

23. Acetyl Coenzyme A Synthetase (ACS), EC 6.2.1.1
   Acetate + ATP + CoA -> Acetyl-CoA + AMP + Diphosphate  (cytosol)
   Genes: D068_RS12775

24. pyruvate dehydrogenase (dihydrolipoamide) reversible (PDHbr), EC 2.3.1.12
   S-Acetyldihydrolipoamide + CoA <-> Acetyl-CoA + dihydrolipoamide  (cytosol)
   Genes: D068_RS05530 or D068_RS01840

25. pyruvate dehydrogenase (dihydrolipoamide dehydrogenase) (PDHc), EC 1.8.1.4
   dihydrolipoamide + NAD+ -> H+ + lipoamide + NADH  (cytosol)
   Genes: D068_RS09640 or D068_RS05535 or D068_RS01835

26. aldehyde dehydrogenase D glyceraldehyde NAD (ALDD8x)
   D-Glyceraldehyde + H2O + NAD+ -> D-glycerate + 2 H+ + NADH  (cytosol)
   Genes: WP_010790469.1 or WP_010787910.1 or WP_010790279.1 or D068_RS02210 or D068_RS17760 or D068_RS08105 or D068_RS18715

27. 6-phospho-beta-glucosidase (BGLA1), EC 3.2.1.86
   6-Phospho-beta-D-glucosyl-(1,4)-D-glucose + H2O -> D-Glucose 6-phosphate + D-glucose  (cytosol)
   Genes: (WP_010790338.1 or D068_RS18080 or D068_RS18440 or WP_010789358.1 or WP_010787603.1 or D068_RS13750 or WP_010790412.1 or D068_RS11445) or (D068_RS18080 or WP_010790338.1 or D068_RS18440 or WP_010790412.1 or D068_RS11445 or WP_010789358.1 or D068_RS13750 or WP_010787603.1)

28. Hexokinase (D-Glucose:ATP) (HEX1), EC 2.7.1.1, 2.7.1.2
   ATP + D-glucose -> ADP + D-Glucose 6-phosphate + H+  (cytosol)
   Genes: D068_RS10045 or glcK [WP_010789210.1]

29. Enolase (ENO), EC 4.2.1.11
   D-Glycerate 2-phosphate <-> H2O + Phosphoenolpyruvate  (cytosol)
   Genes: D068_RS15825 or (D068_RS12270 or WP_010789603.1)

30. Pyruvate Kinase (PYK), EC 2.7.1.40
   ADP + H+ + Phosphoenolpyruvate -> ATP + Pyruvate  (cytosol)
   Genes: WP_010789471.1 or D068_RS13030

31. L-Lactate Dehydrogenase (LDH_L), EC 1.1.1.27
   L-lactate + NAD+ <-> H+ + NADH + Pyruvate  (cytosol)
   Genes: (D068_RS11250 or WP_010787568.1) or (WP_010787568.1 or D068_RS11250)

32. fructose-1-phosphate kinase (FRUK), EC 2.7.1.56
   ATP + D-Fructose 1-phosphate -> ADP + D-Fructose 1,6-bisphosphate + H+  (cytosol)
   Genes: ((WP_010788477.1 or D068_RS05425) and unknown gene) or (WP_010790305.1 or D068_RS17890)

33. fructose-1-phosphatase (FRUP)
   D-Fructose 1-phosphate + H2O -> D-Fructose + phosphate  (cytosol)
   Genes: WP_010788199.1

34. glucose-1-phosphate adenylyltransferase (GLGC), EC 2.7.7.27
   ATP + D-Glucose 1-phosphate + H+ -> ADP alpha-D-glucoside(2-) + Diphosphate  (cytosol)
   Genes: D068_RS12185 and (WP_010789620.1 or D068_RS12180 or WP_010789619.1)

35. ATPD-glucose 6-phosphotransferase (HEXb), EC 2.7.1.1
   ATP + beta D-glucose -> ADP + beta-D-glucose 6-phosphate + H+  (cytosol)
   Genes: glcK [WP_010789210.1] or D068_RS10045

36. 3-Phospho-D-erythronate hydro-lyase (PEHL)
   3-Phospho-D-erythronate <-> H2O + Phosphoenol-4-deoxy-3-tetrulosonate  (cytosol)
   Genes: D068_RS12270 or WP_010789603.1

37. Phosphoenolpyruvate Carboxykinase (GTP) (PEPCK), EC 4.1.1.32
   GTP + Oxaloacetate -> CO2 + GDP + Phosphoenolpyruvate  (cytosol)
   Genes: D068_RS06075

38. Phosphofructokinase (PFK_2), EC 2.7.1.11
   ATP + D-Tagatose 6-phosphate -> ADP + H+ + D-Tagatose 1,6-biphosphate  (cytosol)
   Genes: ((WP_010788477.1 or D068_RS05425) and unknown gene) or D068_RS13025 or (D068_RS19405 or D068_RS19410) or (WP_010790305.1 or D068_RS17890)

Genes: WP_010787603.1, D068_RS13750, WP_010789358.1, D068_RS11445, WP_010790412.1, D068_RS18440, WP_010790338.1, D068_RS18080, D068_RS12775, D068_RS02085, WP_010788058.1, WP_010787967.1, D068_RS07870, gbsB, D068_RS01865, WP_010788875.1, WP_010788145.1, D068_RS02210, WP_010790279.1, D068_RS17760, WP_010790469.1, WP_010787910.1, D068_RS18715, D068_RS08105, WP_010788065.1, D068_RS15825, D068_RS12270, WP_010789603.1, D068_RS18620, D068_RS17390, D068_RS17375, D068_RS18835, D068_RS12870, WP_010789497.1, WP_010788477.1, D068_RS05425, WP_010790305.1, D068_RS17890, WP_010788199.1, D068_RS14465, AAHT65_RS01490, D068_RS15845, D068_RS13110, D068_RS11715, D068_RS02735, D068_RS12185, WP_010789620.1, D068_RS12180, WP_010789619.1, D068_RS10045, glcK, D068_RS11250, WP_010787568.1, D068_RS05530, D068_RS01840, D068_RS09640, D068_RS05535, D068_RS01835, D068_RS06075, D068_RS13025, D068_RS19405, D068_RS19410, WP_010789974.1, D068_RS15840, WP_010789159.1, D068_RS09645, D068_RS15830, D068_RS02840, WP_010789471.1, D068_RS13030, D068_RS18630, D068_RS15835